One subsystem of 568814.3 (emmamglass/PATHGENN), a genome-scale metabolic model of Streptococcus suis BM407: 14 reactions and 11 genes.
The model file names no subsystems; reactions are grouped by the subsystem or pathway that their identifiers have in BiGG, VMH, KEGG or MetaCyc, so a group may be only a fragment of its pathway.
Identifiers like ssb:SSUBM407_1900 are KEGG genes, often of other species, which seem to stand in for this genome's matching genes.

- 5-Formyltetrahydrofolate + ATP => ADP + Phosphate + 5-10-Methenyltetrahydrofolate in the cytosol. 5-Formyltetrahydrofolate Cyclo-Ligase (EC 6.3.3.2), encoded by ssb:SSUBM407_1900 or rum:CK1_06990.
- H+ + 10-Formyltetrahydrofolate <=> 5-10-Methenyltetrahydrofolate + H2O in the cytosol. Methenyltetrahydrofolate Cyclohydrolase (EC 3.5.4.9), encoded by ssb:SSUBM407_0435.
- NADPH + 5-10-Methenyltetrahydrofolate <=> 5-10-Methylenetetrahydrofolate + NADP in the cytosol. Methylenetetrahydrofolate Dehydrogenase (Nadp+) (EC 1.5.1.5), encoded by ssb:SSUBM407_0435.
- NADH + H+ + 5-10-Methylenetetrahydrofolate <=> 5-Methyltetrahydrofolate + NAD in the cytosol. 5-Methyltetrahydrofolate:Nad+ Oxidoreductase (EC 1.5.1.20), encoded by ssb:SSUBM407_1654.
- NADPH + H+ + 5-10-Methylenetetrahydrofolate <=> NADP + 5-Methyltetrahydrofolate in the cytosol. 5,10-methylenetetrahydrofolate reductase (FADH)-(NADP) (EC 1.5.1.20), encoded by ssb:SSUBM407_1654.
- 2 H+ + Tetrahydrofolate + N-Formyl-GAR <=> GAR + H2O + 5-10-Methenyltetrahydrofolate in the cytosol. N2-Formyl-N1-(5-phospho-D-ribosyl)glycinamide formyltransferase (EC 2.1.2.2), encoded by ssb:SSUBM407_0029.
- 10-Formyltetrahydrofolate + L-Methionyl-tRNA <=> Tetrahydrofolate + N-Formylmethionyl-tRNA + H+ in the cytosol. 10-Formyltetrahydrofolate:L-methionyl-tRNA N-formyltransferase (EC 2.1.2.9), encoded by eat:EAT1b_2867 or ssb:SSUBM407_0370 or tmr:Tmar_0918.
- Folate + 2 NADPH + 2 H+ <=> 2 NADP + Tetrahydrofolate in the cytosol. 5,6,7,8-Tetrahydrofolate:Nadp+ Oxidoreductase (EC 1.5.1.3), encoded by ssb:SSUBM407_1056 or acel:acsn021_21150.
- NADP + Tetrahydrofolate <=> NADPH + H+ + Dihydrofolate in the cytosol. 5,6,7,8-tetrahydrofolate:NADP+ oxidoreductase (EC 1.5.1.3), encoded by ssb:SSUBM407_1056 or acel:acsn021_21150.
- NAD + Dihydrofolate <=> NADH + H+ + Folate in the cytosol. Dihydrofolate:NAD+ oxidoreductase (EC 1.5.1.3), encoded by ssb:SSUBM407_1056 or acel:acsn021_21150.
- 2 NAD + Tetrahydrofolate <=> 2 NADH + 2 H+ + Folate in the cytosol. 5,6,7,8-Tetrahydrofolate:NAD+ oxidoreductase (EC 1.5.1.3), encoded by ssb:SSUBM407_1056 or acel:acsn021_21150.
- NADP + Dihydrofolate <=> NADPH + H+ + Folate in the cytosol. Dihydrofolate:NADP+ oxidoreductase (EC 1.5.1.3), encoded by ssb:SSUBM407_1056 or acel:acsn021_21150.
- NADH + H+ + Dihydrofolate <=> NAD + Tetrahydrofolate in the cytosol. 5,6,7,8-Tetrahydrofolate:NAD+ oxidoreductase (EC 1.5.1.3), encoded by ssb:SSUBM407_1056 or acel:acsn021_21150.
- ATP + Formate + Tetrahydrofolate <=> ADP + Phosphate + 10-Formyltetrahydrofolate in the cytosol. Formate--Tetrahydrofolate Ligase (EC 6.3.4.3), encoded by ssb:SSUBM407_1182.

Subsystem: One carbon pool by folate